MGYG000309618.gff (ParkinsonLab/ChickenGIT_modeling): p-cymene degradation to p-cumate
Organism: an organism or community that the file does not name
5 reactions and 3 genes.

1. Benzaldehyde:NAD+ oxidoreductase, EC 1.2.1.28
   H2O + NAD + Benzaldehyde ⇌ 2 H+ + NADH + Benzoate  (cytosol)
   Genes: MGYG000309618_13_11636_13102

2. Gentisate aldehyde:NAD+ oxidoreductase, EC 1.2.1.29
   H2O + NAD + Gentisate aldehyde ⇌ 2 H+ + NADH + Gentisate  (cytosol)
   Genes: MGYG000309618_13_11636_13102

3. 4-Hydroxyphenylacetaldehyde:NAD+ oxidoreductase, EC 1.2.1.5
   H2O + NAD + 4-Hydroxyphenylacetaldehyde ⇌ 2 H+ + NADH + 4-Hydroxyphenylacetate  (cytosol)
   Genes: MGYG000309618_13_11681_13096

4. 3,4-Dihydroxyphenylacetaldehyde:NAD+ oxidoreductase, EC 1.2.1.3, 1.1.1.70
   H2O + NAD + Protocatechuatealdehyde ⇌ 2 H+ + NADH + Homoprotocatechuate  (cytosol)
   Genes: MGYG000309618_13_11681_13096 or MGYG000309618_1_1378_86

5. p-cumic aldehyde:NAD+ oxidoreductase, EC 1.2.1.29
   H2O + NAD + Cuminaldehyde ⇌ 2 H+ + NADH + p-Cumate  (cytosol)
   Genes: MGYG000309618_13_11636_13102